MetaCyc:3-dehydroquinate biosynthesis I in an organism or community that the file does not name
Subsystem of Model Exported from COBRA Toolbox (emilpaulitz/PCM), a genome-scale metabolic model of an organism or community that the file does not name. It holds 7 reactions and 4 genes.

- H2O, water + Phosphoenolpyruvate + Erythrose 4-phosphate + 0.1111 prot_G00050 => Orthophosphate + 3-Deoxy-D-arabino-heptulosonate-7-phosphate in the chloroplast. Phosphoenolpyruvate:D-erythrose-4-phosphate C-(1-carboxyvinyl)transferase (phosphate hydrolysing, 2-carboxy-2-oxoethyl-forming) (EC 2.5.1.54), encoded by ATTaz_0_1G30460.
- Orthophosphate + 3-Deoxy-D-arabino-heptulosonate-7-phosphate + 0.1111 prot_G00050 => H2O, water + Phosphoenolpyruvate + Erythrose 4-phosphate in the chloroplast. Phosphoenolpyruvate:D-erythrose-4-phosphate C-(1-carboxyvinyl)transferase (phosphate hydrolysing, 2-carboxy-2-oxoethyl-forming) (reversible) (EC 2.5.1.54), encoded by ATTaz_0_1G30460.
- H2O, water + Phosphoenolpyruvate + Erythrose 4-phosphate + 0.106965 prot_G01065 => Orthophosphate + 3-Deoxy-D-arabino-heptulosonate-7-phosphate in the chloroplast. Phosphoenolpyruvate:D-erythrose-4-phosphate C-(1-carboxyvinyl)transferase (phosphate hydrolysing, 2-carboxy-2-oxoethyl-forming) (EC 2.5.1.54), encoded by ATTaz_0_4G40610.
- Orthophosphate + 3-Deoxy-D-arabino-heptulosonate-7-phosphate + 0.106965 prot_G01065 => H2O, water + Phosphoenolpyruvate + Erythrose 4-phosphate in the chloroplast. Phosphoenolpyruvate:D-erythrose-4-phosphate C-(1-carboxyvinyl)transferase (phosphate hydrolysing, 2-carboxy-2-oxoethyl-forming) (reversible) (EC 2.5.1.54), encoded by ATTaz_0_4G40610.
- H2O, water + Phosphoenolpyruvate + Erythrose 4-phosphate + 0.110316 prot_G01054 => Orthophosphate + 3-Deoxy-D-arabino-heptulosonate-7-phosphate in the chloroplast. Phosphoenolpyruvate:D-erythrose-4-phosphate C-(1-carboxyvinyl)transferase (phosphate hydrolysing, 2-carboxy-2-oxoethyl-forming) (EC 2.5.1.54), encoded by ATTaz_0_4G46960.
- Orthophosphate + 3-Deoxy-D-arabino-heptulosonate-7-phosphate + 0.110316 prot_G01054 => H2O, water + Phosphoenolpyruvate + Erythrose 4-phosphate in the chloroplast. Phosphoenolpyruvate:D-erythrose-4-phosphate C-(1-carboxyvinyl)transferase (phosphate hydrolysing, 2-carboxy-2-oxoethyl-forming) (reversible) (EC 2.5.1.54), encoded by ATTaz_0_4G46960.
- 3-Deoxy-D-arabino-heptulosonate-7-phosphate + 0.000445233 prot_G01266 => Orthophosphate + 3-Dehydroquinate in the chloroplast. 2-Dehydro-3-deoxy-D-arabino-heptonate 7-phosphate phosphate-lyase (cyclyzing) (EC 4.2.3.4), encoded by ATTaz_0_5G64520.